# Cardiolipin Biosynthesis CL(16:0/18:0/22:6(4Z,7Z,10Z,13Z,16Z,19Z)/18:4(6Z,9Z,12Z,15Z)) (SMP0206067)

Organism: Homo sapiens
Category: Metabolic

## Description
Cardiolipin (CL) is an important component of the inner mitochondrial membrane where it constitutes about 20% of the total lipid composition. It is essential for the optimal function of numerous enzymes that are involved in mitochondrial energy metabolism (Wikipedia). Cardiolipin biosynthesis occurs mainly in the mitochondria, but there also exists an alternative synthesis route for CDP-diacylglycerol that takes place in the endoplasmic reticulum. This second route may supplement this pathway. All membrane-localized enzymes are coloured dark green in the image. First, dihydroxyacetone phosphate (or glycerone phosphate) from glycolysis is used by the cytosolic enzyme glycerol-3-phosphate dehydrogenase [NAD(+)] to synthesize sn-glycerol 3-phosphate. Second, the mitochondrial outer membrane enzyme glycerol-3-phosphate acyltransferase esterifies an acyl-group to the sn-1 position of sn-glycerol 3-phosphate to form 1-acyl-sn-glycerol 3-phosphate (lysophosphatidic acid or LPA). Third, the enzyme 1-acyl-sn-glycerol-3-phosphate acyltransferase converts LPA into phosphatidic acid (PA or 1,2-diacyl-sn-glycerol 3-phosphate) by esterifying an acyl-group to the sn-2 position of the glycerol backbone. PA is then transferred to the inner mitochondrial membrane to continue cardiolipin synthesis. Fourth, magnesium-dependent phosphatidate cytidylyltransferase catalyzes the conversion of PA into CDP-diacylglycerol. Fifth, CDP-diacylglycerol--glycerol-3-phosphate 3-phosphatidyltransferase synthesizes phosphatidylglycerophosphate (PGP). Sixth, phosphatidylglycerophosphatase and protein-tyrosine phosphatase dephosphorylates PGP to form phosphatidylglycerol (PG). Last, cardiolipin synthase catalyzes the synthesis of cardiolipin by transferring a phosphatidyl group from a second CDP-diacylglycerol to PG. It requires a divalent metal cation cofactor.

## Reactions among these elements
1. Dihydroxyacetone phosphate + NADH => Glycerol 3-phosphate + NAD; catalysed by Glycerol-3-phosphate dehydrogenase [NAD(+)], cytoplasmic (GPD1)
2. LysoPA(16:0/0:0) + Stearoyl-CoA => PA(16:0/18:0) + Coenzyme A; catalysed by 1-Acyl-sn-glycerol-3-phosphate acyltransferase epsilon (AGPAT5)
3. Cytidine triphosphate + PA(16:0/18:0) => Pyrophosphate + CDP-DG(16:0/18:0); catalysed by Phosphatidate cytidylyltransferase 2 (CDS2)
4. CDP-DG(16:0/18:0) + Glycerol 3-phosphate => PGP(16:0/18:0) + Cytidine monophosphate; catalysed by CDP-diacylglycerol--glycerol-3-phosphate 3-phosphatidyltransferase, mitochondrial (PGS1)

## Proteins
Glycerol-3-phosphate dehydrogenase [NAD(+)], cytoplasmic (GPD1, P21695); 1-Acyl-sn-glycerol-3-phosphate acyltransferase epsilon (AGPAT5, Q9NUQ2); Phosphatidate cytidylyltransferase 2 (CDS2, O95674); CDP-diacylglycerol--glycerol-3-phosphate 3-phosphatidyltransferase, mitochondrial (PGS1, Q32NB8); Phosphatidylglycerophosphatase and protein-tyrosine phosphatase 1 (PTPMT1, Q8WUK0); Cardiolipin synthase (CRLS1, Q9UJA2); Glycerol-3-phosphate acyltransferase

## Genes in the diagram
GPAM

## Metabolites
CDP-DG(16:0/18:0); Coenzyme A; Cytidine monophosphate; Cytidine triphosphate; Dihydroxyacetone phosphate; Glycerol 3-phosphate; Hydrogen Ion; LysoPA(16:0/0:0); NAD; NADH; PA(16:0/18:0); PG(16:0/16:0); PGP(16:0/18:0); Phosphate; Pyrophosphate; Stearoyl-CoA; Water

## References
PMID 16678169, PMID 21173190, PMID 22409430, PMID 16460752, PMID 24549054, PMID 7772607, PMID 14702039, PMID 17974005